Propanoate metabolism in Streptococcus agalactiae FSL S3 001
Subsystem of AGORA2 Streptococcus agalactiae FSL S3 001, a genome-scale metabolic model of Streptococcus agalactiae FSL S3 001, version 2.01. It holds 10 reactions and 18 genes.

- 2-Hydroxybutyrate + NAD+ <-> 2-Oxobutanoate + H+ + NADH in the cytosol. 2-Hydroxybutyrate:NAD+ Oxidoreductase (EC 1.1.1.27), encoded by SAG0047_RS112160 or WP_000197060.1 or QOR44_RS04470 or SAG0047_RS118975.
- 2-Oxobutanoate + CoA -> Formate + Propanoyl-CoA in the cytosol. 2-Oxobutanoate formate lyase (EC 2.3.1.54), encoded by SAG0047_RS115080 or SAG0047_RS112885.
- choloyl-CoA(4-) + Propanoyl-CoA <-> 3alpha,7alpha,12alpha-trihydroxy-24-oxo-5beta-cholestan-26-oyl-CoA(4-) + CoA in the cytosol. Propanoyl-CoA:acetyl-CoA C-acyltransferase, encoded by WP_000136506.1.
- phosphate + Propanoyl-CoA -> CoA + Propanoyl phosphate in the cytosol. Phosphate acetyltransferase (EC 2.3.1.8), encoded by SAG0047_RS111240 or WP_032455382.1.
- ADP + Propanoyl phosphate <-> ATP + Propionate in the cytosol. Propionate kinase (EC 2.7.2.1), encoded by WP_000047534.1 or SAG0047_RS118735.
- (S)-methylmalonyl-CoA(5-) + Pyruvate <-> Oxaloacetate + Propanoyl-CoA in the cytosol. S 2 Methyl 3 oxopropanoyl CoA pyruvate carboxyltransferase, encoded by QOR44_RS05235 or SAG0047_RS111460.
- Malonyl-CoA + Pyruvate <-> Acetyl-CoA + Oxaloacetate in the cytosol. Malonyl CoA pyruvate carboxytransferase, encoded by SAG0047_RS111460 or QOR44_RS05235.
- Acetoacetate + ATP + CoA -> Acetoacetyl-CoA + AMP + Diphosphate in the cytosol. Acetoacetyl Coenzyme A:Acetate Coa-Transferase (EC 6.2.1.16), encoded by unknown gene and (SAG0047_RS117955 or WP_000894040.1).
- ATP + H+ + Isobutyrate, 2-Methylpropanoate <-> 2-Methylpropanoyl phosphate + ADP in the cytosol. ATP:branched-chain-fatty-acid 1-phosphotransferase, encoded by QOR44_RS01920.
- CoA + 3-oxopropanoate + NADP+ <-> H+ + Malonyl-CoA + NADPH in the cytosol. 3-Oxopropanoate:NADP+ oxidoreductase (decarboxylating, CoA-acetylating), encoded by WP_000542448.1 or SAG0047_RS111425.

Genes: SAG0047_RS112160, WP_000197060.1, QOR44_RS04470, SAG0047_RS118975, SAG0047_RS117955, WP_000894040.1, QOR44_RS01920, SAG0047_RS111460, QOR44_RS05235, WP_000542448.1, SAG0047_RS111425, SAG0047_RS115080, SAG0047_RS112885, WP_000047534.1, SAG0047_RS118735, WP_000136506.1, SAG0047_RS111240, WP_032455382.1